Organism: Saccharomyces cerevisiae
Category: Metabolite Pathway / Metabolic

Steps
1. Hydrogen Ion + Glycerone phosphate + NADPH => NADP + Glycerol 3-phosphate
2. (2E)-Hexadecenoyl-CoA + Glycerol 3-phosphate => Coenzyme A + 1-palmitoylglycerol 3-phosphate; catalysed by Glycerol-3-phosphate O-acyltransferase (GPT2, SCT1)
3. Palmityl-CoA + 1-palmitoylglycerol 3-phosphate => Coenzyme A + PA(10:0/18:0); catalysed by oleoyl-CoA: lysophosphatidate acyltransferase (LOA1, ALE1, TGL4, SLC1, TGL5)
4. Transport: PA(10:0/18:0) [Mitochondrial Outer Membrane] => PA(10:0/18:0) [Inner Membrane]; transporter: Ups1/Mdm35p heterodimer (UPS1, MDM35)
5. Transport: PA(10:0/18:0) [Endoplasmic Reticulum] => PA(10:0/18:0) [Mitochondrial Outer Membrane]; transporter: ERMES COMPLEX (MMM1, MDM12, MDM10, MDM34)
6. Cytidine triphosphate + Hydrogen Ion + PA(10:0/18:0) => CDP-DG(10:0/18:0) + Pyrophosphate; catalysed by Phosphatidate cytidylyltransferase (CDS1, TAM41); EC 2.7.7.41
7. CDP-DG(10:0/18:0) + Glycerol 3-phosphate => Cytidine monophosphate + PGP(16:0/16:0) + Hydrogen Ion; catalysed by CDP-diacylglycerol--glycerol-3-phosphate 3-phosphatidyltransferase (PGS1); EC 2.7.8.5
8. Water + PGP(16:0/16:0) => PG(16:0/16:0) + Phosphate; catalysed by Phosphatidylglycerophosphatase GEP4, mitochondrial (GEP4); EC 3.1.3.27
9. PG(16:0/16:0) + CDP-DG(20:0/22:0) => Cytidine monophosphate + Hydrogen Ion + CL(10:0/18:0/20:0/22:0); catalysed by Cardiolipin synthase (CMP-forming) (CRD1); EC 2.7.8.41
10. CL(10:0/18:0/20:0/22:0) => CL(10:0/18:0/20:0/22:0) (the change is not specified)
11. CL(10:0/18:0/20:0/22:0) => 1-MLCL(0:0/10:0/18:0/20:0); catalysed by lipase Cldp1 (CENPK1137D_3078)
12. 1-MLCL(0:0/10:0/18:0/20:0) => 2-MLCL(10:0/18:0/20:0/0:0)
13. 2-MLCL(10:0/18:0/20:0/0:0) => 2-MLCL(10:0/18:0/20:0/0:0) (the change is not specified)
14. 2-MLCL(10:0/18:0/20:0/0:0) => CL(10:0/18:0/20:0/22:0); catalysed by transacylase Taz1p (CENPK1137D_1833)

Proteins
Glycerol-3-phosphate O-acyltransferase 2 (GPT2, P36148); Glycerol-3-phosphate O-acyltransferase 1 (SCT1, P32784); acyl-CoA:lyso-phospholipid acyltransferase (ALE1, Q08548); Probable 1-acyl-sn-glycerol-3-phosphate acyltransferase (SLC1, P33333); Lipase 4 (TGL4, P36165); Lysophosphatidic acid:oleoyl-CoA acyltransferase 1 (LOA1, Q06508); Lipase 5 (TGL5, Q12043); CDP-diacylglycerol--glycerol-3-phosphate 3-phosphatidyltransferase (PGS1, P25578); Phosphatidate cytidylyltransferase, mitochondrial (TAM41, P53230); Phosphatidylglycerophosphatase GEP4, mitochondrial (GEP4, P38812); Protein UPS1, mitochondrial (UPS1, Q05776); Mitochondrial distribution and morphology protein 34 (MDM34, P53083); Phosphatidate cytidylyltransferase (CDS1, P38221); Mitochondrial distribution and morphology protein 35 (MDM35, O60200); Maintenance of mitochondrial morphology protein 1 (MMM1, P41800); Mitochondrial distribution and morphology protein 10 (MDM10, P18409); Mitochondrial distribution and morphology protein 12 (MDM12, Q92328); Cardiolipin synthase (CMP-forming) (CRD1, Q07560); lipase Cldp1 (CENPK1137D_3078, N1P9W4); transacylase Taz1p (CENPK1137D_1833, N1NWI7)

Metabolites
(2E)-Hexadecenoyl-CoA; 1-MLCL(0:0/10:0/18:0/20:0); 1-palmitoylglycerol 3-phosphate; 2-MLCL(10:0/18:0/20:0/0:0); CDP-DG(10:0/18:0); CDP-DG(20:0/22:0); CL(10:0/18:0/20:0/22:0); Coenzyme A; Cytidine monophosphate; Cytidine triphosphate; Glycerol 3-phosphate; Glycerone phosphate; Hydrogen Ion; NADP; NADPH; PA(10:0/18:0); PG(16:0/16:0); PGP(16:0/16:0); Palmityl-CoA; Phosphate; Pyrophosphate; Water

Summary
The biosynthesis of cardiolipin (CL) begins in the endoplasmic reticulum. Glycerone phosphate interacts with an NADPH resulting in the release of NADP and glycerol 3-phosphate. Glycerol 3-phosphate reacts with glycerol-3-phosphate O-acyltransferase resulting in the release of 1-acyl-sn-glycerol 3-phosphate (lysophosphatidic acid or LysoPA). The resulting compound reacts with an acyl-CoA via lysophosphatidate acyltransferase, resulting in the release of a phosphatidic acid (PA or 1,2-diacyl-sn-glycerol 3-phosphate). Phosphatidic acid is transported to the mitochondrial outer membrane. Once in, it gets transported into the mitochondrial inner membrane. The phosphatidic acid reacts with cytidine triphosphate through a phosphatidate cytidyltransferase resulting in the release of a CDP-diacylglycerol (CDP-DG). The resulting compound reacts with a glycerol 3-phosphate through a CDP-diacylglycerol-glycerol-3-phosphate 3-phosphatidyltransferase resulting in the release of cytidine monophosphate and phosphatidylglycerophosphate (PGP). PGP reacts with phosphatidylglycerophosphatase GEP4 resulting in the release of phosphatidylglycerol (PG). PG reacts with a CDP-DG through a cardiolipin synthase resulting in the release of CL and cytidine monophosphate. Cardiolipin remodelling begins with the removal of an acyl chain to form 1-monolysocardiolipin (1-MLCL) via the lipase Cld1p. This is followed by the enzyme Taz1p transferring an acyl chain from a phospholipid (e.g. phosphatidylcholine) to reform cardiolipin.

References
PMID 8196651, PMID 7961476, PMID 15210723, PMID 7476212, PMID 8789261, PMID 9169874, PMID 11544256, PMID 8196765, PMID 24374639, PMID 7608137, PMID 1332308, PMID 8972579, PMID 8203164

Pathway: Cardiolipin Biosynthesis CL(10:0/18:0/20:0/22:0) (SMP0004863, PW005661)